Lactobacillus rhamnosus strain Lrh1 (Tjmoutinho/Lactobacillus): Glycerophospholipid metabolism
Organism: Lacticaseibacillus rhamnosus
10 reactions and 11 genes.
The model file names no subsystems; reactions are grouped by the subsystem or pathway that their identifiers have in BiGG, VMH, KEGG or MetaCyc, so a group may be only a fragment of its pathway.

1. sn-Glycero-3-phosphocholine glycerophosphohydrolase, EC 3.1.4.2, 3.1.4.46
   H2O + Glycerophosphocholine => H+ + Glycerol-3-phosphate + Choline  (cytosol)
   Genes: 47715_._149_._peg_._1794 or 47715_._149_._peg_._1870 or 47715_._149_._peg_._2493 or 47715_._149_._peg_._2505

2. sn-Glycerol-3-phosphate:NADP+ 2-oxidoreductase, EC 1.1.1.94
   NADP + Glycerol-3-phosphate <=> NADPH + H+ + Glycerone-phosphate  (cytosol)
   Genes: 47715_._149_._peg_._1086 or 47715_._149_._peg_._1086

3. sn-Glycerol-3-phosphate:NAD+ 2-oxidoreductase, EC 1.1.1.8, 1.1.1.94
   NAD + Glycerol-3-phosphate <=> NADH + H+ + Glycerone-phosphate  (cytosol)
   Genes: 47715_._149_._peg_._1086 or 47715_._149_._peg_._1086

4. Acyl-CoA:glycerone-phosphate O-acyltransferase, EC 2.3.1.42
   Glycerone-phosphate + Acyl-CoA <=> CoA + Acylglycerone phosphate  (cytosol)
   Genes: 47715_._149_._peg_._2894

5. sn-Glycerol-3-phosphate:(acceptor) 2-oxidoreductase, EC 1.1.5.3, 1.1.99.5
   FAD + H+ + Glycerol-3-phosphate <=> Glycerone-phosphate + FADH2  (cytosol)
   Genes: 47715_._149_._peg_._2618

6. sn-Glycero-3-phosphoethanolamine glycerophosphohydrolase, EC 3.1.4.2, 3.1.4.46
   H2O + Glycerophosphoethanolamine <=> H+ + Glycerol-3-phosphate + Aminoethanol  (cytosol)
   Genes: 47715_._149_._peg_._1794 or 47715_._149_._peg_._1870 or 47715_._149_._peg_._2493 or 47715_._149_._peg_._2505

7. CTP:sn-glycerol-3-phosphate cytidylyltransferase, EC 2.7.7.39
   CTP + Glycerol-3-phosphate => PPi + CDPglycerol  (cytosol)

8. ethanolamine ammonia-lyase (acetaldehyde-forming), EC 4.3.1.7
   Aminoethanol <=> NH3 + Acetaldehyde  (cytosol)
   Genes: 47715_._149_._peg_._1136 or 47715_._149_._peg_._620

9. ATP:choline phosphotransferase, EC 2.7.1.32
   ATP + Choline <=> ADP + H+ + Phosphocholine  (cytosol)
   Genes: 47715_._149_._peg_._280

10. CTP:ethanolamine-phosphate cytidylyltransferase, EC 2.7.7.14
   CTP + Phosphoethanolamine <=> PPi + CDPethanolamine  (cytosol)
   Genes: 47715_._149_._peg_._728

Genes: 47715_._149_._peg_._1136, 47715_._149_._peg_._620, 47715_._149_._peg_._1086, 47715_._149_._peg_._1794, 47715_._149_._peg_._1870, 47715_._149_._peg_._2493, 47715_._149_._peg_._2505, 47715_._149_._peg_._728, 47715_._149_._peg_._280, 47715_._149_._peg_._2894, 47715_._149_._peg_._2618